A KEGG organism pathway
Organism: Pontivivens ytuae (Prokaryotes > Bacteria > Alphaproteobacteria > Pontivivens)
The steps and any description are KEGG's general ones. This genome's genes are matched to them by orthology.

[Reaction sequence 1]
1) D-Fructose 6-phosphate => D-Glucosamine 6-phosphate. L-Glutamine + D-Fructose 6-phosphate <=> L-Glutamate + D-Glucosamine 6-phosphate (R00768, EC 2.6.1.16). Catalysed by glutamine---fructose-6-phosphate transaminase (isomerizing): I0K15_14055, glmS (I0K15_15410).
2) D-Glucosamine 6-phosphate => alpha-D-Glucosamine 1-phosphate. alpha-D-Glucosamine 1-phosphate <=> D-Glucosamine 6-phosphate (R02060, EC 5.4.2.10). Catalysed by phosphoglucosamine mutase: I0K15_00950.
3) alpha-D-Glucosamine 1-phosphate => N-Acetyl-alpha-D-glucosamine 1-phosphate. Acetyl-CoA + alpha-D-Glucosamine 1-phosphate <=> CoA + N-Acetyl-alpha-D-glucosamine 1-phosphate (R05332, EC 2.3.1.157). Catalysed by bifunctional UDP-N-acetylglucosamine pyrophosphorylase / glucosamine-1-phosphate N-acetyltransferase: glmU (I0K15_15415).
4) N-Acetyl-alpha-D-glucosamine 1-phosphate => UDP-N-acetyl-alpha-D-glucosamine. UTP + N-Acetyl-alpha-D-glucosamine 1-phosphate <=> Diphosphate + UDP-N-acetyl-alpha-D-glucosamine (R00416, EC 2.7.7.23). Catalysed by bifunctional UDP-N-acetylglucosamine pyrophosphorylase / glucosamine-1-phosphate N-acetyltransferase: glmU.
5) UDP-N-acetyl-alpha-D-glucosamine => UDP-N-acetyl-3-(1-carboxyvinyl)-D-glucosamine. Phosphoenolpyruvate + UDP-N-acetyl-alpha-D-glucosamine <=> UDP-N-acetyl-3-(1-carboxyvinyl)-D-glucosamine + Orthophosphate (R00660, EC 2.5.1.7). Catalysed by UDP-N-acetylglucosamine 1-carboxyvinyltransferase: I0K15_10195, murA (I0K15_16150).
6) UDP-N-acetyl-3-(1-carboxyvinyl)-D-glucosamine => UDP-N-acetylmuramate. UDP-N-acetylmuramate + NAD+ <=> UDP-N-acetyl-3-(1-carboxyvinyl)-D-glucosamine + NADH + H+ (R03191, EC 1.3.1.98). Catalysed by UDP-N-acetylmuramate dehydrogenase: murB (I0K15_04800), murB (I0K15_10190). Alternatively: UDP-N-acetylmuramate + NADP+ <=> UDP-N-acetyl-3-(1-carboxyvinyl)-D-glucosamine + NADPH + H+ (R03192, EC 1.3.1.98). Catalysed by UDP-N-acetylmuramate dehydrogenase: murB.

[Reaction sequence 2]
1) D-Glucose 1-phosphate => dTDP-glucose. dTTP + D-Glucose 1-phosphate <=> Diphosphate + dTDP-glucose (R02328, EC 2.7.7.24). Catalysed by glucose-1-phosphate thymidylyltransferase: rfbA (I0K15_09545).
2) dTDP-glucose => dTDP-4-oxo-6-deoxy-D-glucose. dTDP-glucose <=> dTDP-4-oxo-6-deoxy-D-glucose + H2O (R06513, EC 4.2.1.46). Catalysed by dTDP-glucose 4,6-dehydratase: rfbB (I0K15_09555), I0K15_12390.
3) dTDP-4-oxo-6-deoxy-D-glucose <=> dTDP-4-dehydro-beta-L-rhamnose (R06514, EC 5.1.3.13). Catalysed by dTDP-4-dehydrorhamnose 3,5-epimerase: rfbC (I0K15_09560).
4) dTDP-4-dehydro-beta-L-rhamnose => dTDP-L-rhamnose. dTDP-L-rhamnose + NADP+ <=> dTDP-4-dehydro-beta-L-rhamnose + NADPH + H+ (R02777, EC 1.1.1.133). Catalysed by dTDP-4-dehydrorhamnose reductase: rfbD (I0K15_09550), I0K15_12345.

[Reaction sequence 3]
1) D-Fructose 6-phosphate <=> D-Mannose 6-phosphate. D-Mannose 6-phosphate <=> D-Fructose 6-phosphate (R00772, EC 5.3.1.8). Catalysed by mannose-6-phosphate isomerase: I0K15_05935; mannose-1-phosphate guanylyltransferase / mannose-6-phosphate isomerase: I0K15_09620.
2) D-Mannose 6-phosphate <=> D-Mannose 1-phosphate (R01818, EC 5.4.2.8). Catalysed by phosphomannomutase: I0K15_09515.
3) D-Mannose 1-phosphate => GDP-mannose. GTP + D-Mannose 1-phosphate <=> Diphosphate + GDP-mannose (R00885, EC 2.7.7.13). Catalysed by mannose-1-phosphate guanylyltransferase: I0K15_12430; mannose-1-phosphate guanylyltransferase / mannose-6-phosphate isomerase: I0K15_09620.

[Reaction sequence 4]
1) UDP-glucose => UDP-glucuronate. UDP-glucose + H2O + 2 NAD+ <=> UDP-glucuronate + 2 NADH + 2 H+ (R00286, EC 1.1.1.22). Catalysed by UDPglucose 6-dehydrogenase: I0K15_09605, I0K15_10175.
2) UDP-glucuronate <=> UDP-D-galacturonate (R01385, EC 5.1.3.6). Catalysed by UDP-glucuronate 4-epimerase: I0K15_10235.

[Reaction sequence 5 (genes listed for only part of it)]
1) D-Ribulose 5-phosphate => D-Arabinose 5-phosphate. D-Arabinose 5-phosphate <=> D-Ribulose 5-phosphate (R01530, EC 5.3.1.13). Catalysed by arabinose-5-phosphate isomerase: I0K15_09105.
2) D-Arabinose 5-phosphate => 3-Deoxy-D-manno-octulosonate 8-phosphate. 3-Deoxy-D-manno-octulosonate 8-phosphate + Orthophosphate <=> Phosphoenolpyruvate + D-Arabinose 5-phosphate + H2O (R03254, EC 2.5.1.55). Catalysed by 2-dehydro-3-deoxyphosphooctonate aldolase (KDO 8-P synthase): kdsA (I0K15_11245).
3) 3-Deoxy-D-manno-octulosonate 8-phosphate => 3-Deoxy-D-manno-octulosonate. Reaction R03350. No gene is listed for this step.
4) 3-Deoxy-D-manno-octulosonate => CMP-3-deoxy-D-manno-octulosonate. CTP + 3-Deoxy-D-manno-octulosonate <=> Diphosphate + CMP-3-deoxy-D-manno-octulosonate (R03351, EC 2.7.7.38). Catalysed by 3-deoxy-manno-octulosonate cytidylyltransferase (CMP-KDO synthetase): I0K15_09040.

[Reaction sequence 6 (genes listed for only part of it)]
1) 1,6-Anhydro-N-acetyl-beta-muramate => N-Acetylmuramic acid 6-phosphate. ATP + 1,6-Anhydro-N-acetyl-beta-muramate + H2O <=> ADP + N-Acetylmuramic acid 6-phosphate (R12755, EC 2.7.1.170). Catalysed by anhydro-N-acetylmuramic acid kinase: I0K15_17385.
2) N-Acetylmuramic acid 6-phosphate => N-Acetylmuramate. Reaction R11785. No gene is listed for this step.
3) N-Acetylmuramate => N-Acetylmuramic acid alpha-1-phosphate. N-Acetylmuramate + ATP <=> N-Acetylmuramic acid alpha-1-phosphate + ADP (R11024, EC 2.7.1.221). Catalysed by N-acetylmuramate 1-kinase: I0K15_13150.
4) N-Acetylmuramic acid alpha-1-phosphate => UDP-N-acetylmuramate. N-Acetylmuramic acid alpha-1-phosphate + UTP <=> UDP-N-acetylmuramate + Diphosphate (R11025, EC 2.7.7.99). Catalysed by N-acetyl-alpha-D-muramate 1-phosphate uridylyltransferase: I0K15_13155.

[Reaction sequence 7 (genes listed for only part of it)]
1) alpha-D-Glucose => alpha-D-Glucose 6-phosphate. Reaction R01786 or R02189. No gene is listed for this step.
2) alpha-D-Glucose 6-phosphate => D-Glucose 1-phosphate. D-Glucose 1-phosphate <=> alpha-D-Glucose 6-phosphate (R00959, EC 5.4.2.2). Catalysed by phosphoglucomutase: I0K15_03785.
3) D-Glucose 1-phosphate => UDP-glucose. UTP + D-Glucose 1-phosphate <=> Diphosphate + UDP-glucose (R00289, EC 2.7.7.9). Catalysed by UTP--glucose-1-phosphate uridylyltransferase: galU (I0K15_09050).

[Reaction sequence 8 (genes listed for only part of it)]
1) Sedoheptulose 7-phosphate <=> D-glycero-alpha-D-manno-Heptose 7-phosphate (R09769, EC 5.3.1.28). Catalysed by D-sedoheptulose 7-phosphate isomerase: I0K15_12395.
2) D-glycero-alpha-D-manno-Heptose 7-phosphate => D-glycero-alpha-D-manno-Heptose 1,7-bisphosphate. Reaction R09770. No gene is listed for this step.
3) D-glycero-alpha-D-manno-Heptose 1,7-bisphosphate => D-glycero-alpha-D-manno-Heptose 1-phosphate. D-glycero-alpha-D-manno-Heptose 1,7-bisphosphate + H2O <=> D-glycero-alpha-D-manno-Heptose 1-phosphate + Orthophosphate (R09771, EC 3.1.3.83). Catalysed by D-glycero-D-manno-heptose 1,7-bisphosphate phosphatase: I0K15_12435.
4) D-glycero-alpha-D-manno-Heptose 1-phosphate => GDP-D-glycero-alpha-D-manno-heptose. Reaction R09772. No gene is listed for this step.

[Further reactions]
- Sedoheptulose 7-phosphate <=> D-glycero-beta-D-manno-Heptose 7-phosphate (R05645, EC 5.3.1.28). Catalysed by D-sedoheptulose 7-phosphate isomerase: I0K15_12395.
- D-glycero-beta-D-manno-Heptose 1,7-bisphosphate => D-glycero-beta-D-manno-Heptose 1-phosphate. D-glycero-beta-D-manno-Heptose 1,7-bisphosphate + H2O <=> D-glycero-beta-D-manno-Heptose 1-phosphate + Orthophosphate (R05647, EC 3.1.3.82). Catalysed by D-glycero-D-manno-heptose 1,7-bisphosphate phosphatase: I0K15_12435.
- GDP-4-dehydro-6-deoxy-D-mannose => GDP-4-amino-4,6-dideoxy-alpha-D-mannose. GDP-4-amino-4,6-dideoxy-alpha-D-mannose + 2-Oxoglutarate <=> GDP-4-dehydro-6-deoxy-D-mannose + L-Glutamate (R10460, EC 2.6.1.102). Catalysed by perosamine synthetase: I0K15_03160.
- UDP-glucuronate => UDP-D-xylose. UDP-glucuronate <=> UDP-D-xylose + CO2 (R01384, EC 4.1.1.35). Catalysed by UDP-apiose/xylose synthase: I0K15_10250.
- UDP-glucose <=> UDP-alpha-D-galactose (R00291, EC 5.1.3.2). Catalysed by UDP-glucose 4-epimerase: galE (I0K15_09630).
- D-Glucose 1-phosphate => ADP-glucose. ATP + D-Glucose 1-phosphate <=> Diphosphate + ADP-glucose (R00948, EC 2.7.7.27). Catalysed by glucose-1-phosphate adenylyltransferase: glgC (I0K15_03710).
- GDP-mannose => GDP-D-mannuronate. GDP-mannose + H2O + 2 NAD+ <=> GDP-D-mannuronate + 2 NADH + 2 H+ (R00880, EC 1.1.1.132). Catalysed by GDP-mannose 6-dehydrogenase: I0K15_05930.
- alpha-D-Glucose 6-phosphate <=> D-Fructose 6-phosphate (R13199, EC 5.3.1.9). Catalysed by glucose-6-phosphate isomerase: pgi (I0K15_08785).
- UDP-glucuronate => UDP-apiose. UDP-glucuronate <=> UDP-apiose + CO2 (R01386). Catalysed by UDP-apiose/xylose synthase: I0K15_10250.
- N-Acetyl-D-glucosamine => N-Acetyl-alpha-D-glucosamine 1-phosphate. N-Acetyl-D-glucosamine + ATP <=> N-Acetyl-alpha-D-glucosamine 1-phosphate + ADP (R08968, EC 2.7.1.162, 2.7.1.-). Catalysed by N-acetylmuramate 1-kinase: I0K15_13150.
- D-Fructose => D-Fructose 6-phosphate. ATP + D-Fructose <=> ADP + D-Fructose 6-phosphate (R00760, EC 2.7.1.4). Catalysed by fructokinase: I0K15_11315, I0K15_19440.

The pathway described above: Biosynthesis of nucleotide sugars - Pontivivens ytuae
KEGG pathway poz01250
Class: Pathway map

[Modules complete in this genome]
- dTDP-L-Rha biosynthesis, Glc-1P => dTDP-L-Rha (M00793)
- UDP-GlcNAc biosynthesis, prokaryotes, Fru-6P => UDP-GlcNAc (M00909)
- UDP-MurNAc biosynthesis, Fru-6P => UDP-MurNAc (M00995)
- UDP-GlcA/GalA biosynthesis, UDP-Glc => UDP-GlcA => UDP-GalA (M00999)
- GDP-Man biosynthesis, Fru-6P => GDP-Man (M01000)
